One subsystem of Mus musculus (SchroederLabWSU/ecMMU1868-TPS), a genome-scale metabolic model of Mus musculus: 1421 reactions and 65 genes (part 11 of 11).

- taurine conjugate of S-ibuprofen [cytoplasm] -> taurine conjugate of S-ibuprofen [extracellular]. Release of taurine conjugate of S-ibuprofen into hepatic vein, no gene assigned.
- taurine conjugate of S-ibuprofen [extracellular] -> taurine conjugate of S-ibuprofen [cytoplasm]. Release of taurine conjugate of S-ibuprofen into hepatic vein (reversible), no gene assigned.
- Losartan [endoplasmic_reticulum] -> Losartan [cytoplasm]. LSTNitr (reversible), no gene assigned.
- ATP + lovastatin-hydroxyacid form + 0.912804 prot_standard -> AMP + lovastatin lactone form + Diphosphate in the cytoplasm. Reconversion of open acid form to lactone form of lovastatin, no gene assigned.
- H2O + lovastatin lactone form + 1.55739 prot_Q99JS7 -> H+ + lovastatin-hydroxyacid form in the cytoplasm. Conversion of pro-durg lovastatin to active hydroxyacid form in hepatocytes, encoded by Pon3.
- lovastatin-hydroxyacid form [cytoplasm] -> lovastatin-hydroxyacid form [endoplasmic_reticulum]. LVSTACIDitr, no gene assigned.
- lovastatin-hydroxyacid form [endoplasmic_reticulum] -> lovastatin-hydroxyacid form [cytoplasm]. LVSTACIDitr (reversible), no gene assigned.
- ATP [cytoplasm] + H2O [cytoplasm] + lovastatin-hydroxyacid form [cytoplasm] + 0.672299 prot_A0A0G2JF49 [cytoplasm] -> ADP [cytoplasm] + H+ [cytoplasm] + lovastatin-hydroxyacid form [extracellular] + Orthophosphate [cytoplasm]. Efflux of lovastatin acid by P-gp from the enterocytes into lumen, encoded by Abcb1b.
- H+ [endoplasmic_reticulum] + lovastatin-hydroxyacid form [endoplasmic_reticulum] + NADPH [endoplasmic_reticulum] + Oxygen [endoplasmic_reticulum] + 0.13059 prot_D3Z707 [cytoplasm] -> 6'-beta-hydroxy-lovastatin-acid form [endoplasmic_reticulum] + H2O [endoplasmic_reticulum] + NADP+ [endoplasmic_reticulum]. Hydroxylation of lovastatin-hydroxyacid form to 6-beta-hydroxy-lovastatin-acid form, encoded by Cyp3a25.
- H+ [endoplasmic_reticulum] + lovastatin-hydroxyacid form [endoplasmic_reticulum] + NADPH [endoplasmic_reticulum] + Oxygen [endoplasmic_reticulum] + 0.127608 prot_P56655 [cytoplasm] -> 6'-beta-hydroxy-lovastatin-acid form [endoplasmic_reticulum] + H2O [endoplasmic_reticulum] + NADP+ [endoplasmic_reticulum]. Hydroxylation of lovastatin-hydroxyacid form to 6-beta-hydroxy-lovastatin-acid form, encoded by Cyp2c38.
- H+ [endoplasmic_reticulum] + lovastatin-hydroxyacid form [endoplasmic_reticulum] + NADPH [endoplasmic_reticulum] + Oxygen [endoplasmic_reticulum] + 0.126443 prot_Q64458 [cytoplasm] -> 6'-beta-hydroxy-lovastatin-acid form [endoplasmic_reticulum] + H2O [endoplasmic_reticulum] + NADP+ [endoplasmic_reticulum]. Hydroxylation of lovastatin-hydroxyacid form to 6-beta-hydroxy-lovastatin-acid form, encoded by Cyp2c29.
- H+ [endoplasmic_reticulum] + lovastatin-hydroxyacid form [endoplasmic_reticulum] + NADPH [endoplasmic_reticulum] + Oxygen [endoplasmic_reticulum] + 0.126695 prot_P56656 [cytoplasm] -> 6'-beta-hydroxy-lovastatin-acid form [endoplasmic_reticulum] + H2O [endoplasmic_reticulum] + NADP+ [endoplasmic_reticulum]. Hydroxylation of lovastatin-hydroxyacid form to 6-beta-hydroxy-lovastatin-acid form, encoded by Cyp2c39.
- H+ [endoplasmic_reticulum] + lovastatin-hydroxyacid form [endoplasmic_reticulum] + NADPH [endoplasmic_reticulum] + Oxygen [endoplasmic_reticulum] + 0.526455 prot_Q3UW87 [cytoplasm] -> 6'-beta-hydroxy-lovastatin-acid form [endoplasmic_reticulum] + H2O [endoplasmic_reticulum] + NADP+ [endoplasmic_reticulum]. Hydroxylation of lovastatin-hydroxyacid form to 6-beta-hydroxy-lovastatin-acid form, encoded by Cyp3a13.
- H+ [endoplasmic_reticulum] + lovastatin-hydroxyacid form [endoplasmic_reticulum] + NADPH [endoplasmic_reticulum] + Oxygen [endoplasmic_reticulum] + 0.357375 prot_Q2KHL4 [cytoplasm] -> 6'-beta-hydroxy-lovastatin-acid form [endoplasmic_reticulum] + H2O [endoplasmic_reticulum] + NADP+ [endoplasmic_reticulum]. Hydroxylation of lovastatin-hydroxyacid form to 6-beta-hydroxy-lovastatin-acid form, encoded by Cyp3a16.
- H+ [endoplasmic_reticulum] + lovastatin-hydroxyacid form [endoplasmic_reticulum] + NADPH [endoplasmic_reticulum] + Oxygen [endoplasmic_reticulum] + 3.34191 prot_Q9EQW4 [cytoplasm] -> 6'-beta-hydroxy-lovastatin-acid form [endoplasmic_reticulum] + H2O [endoplasmic_reticulum] + NADP+ [endoplasmic_reticulum]. Hydroxylation of lovastatin-hydroxyacid form to 6-beta-hydroxy-lovastatin-acid form, encoded by Cyp3a44.
- H+ [endoplasmic_reticulum] + lovastatin-hydroxyacid form [endoplasmic_reticulum] + NADPH [endoplasmic_reticulum] + Oxygen [endoplasmic_reticulum] + 0.304686 prot_Q3UEN8 [cytoplasm] -> 6'-beta-hydroxy-lovastatin-acid form [endoplasmic_reticulum] + H2O [endoplasmic_reticulum] + NADP+ [endoplasmic_reticulum]. Hydroxylation of lovastatin-hydroxyacid form to 6-beta-hydroxy-lovastatin-acid form, encoded by Cyp3a11.
- H+ [endoplasmic_reticulum] + lovastatin-hydroxyacid form [endoplasmic_reticulum] + NADPH [endoplasmic_reticulum] + Oxygen [endoplasmic_reticulum] + 0.228801 prot_A0A0G2JE14 [cytoplasm] -> 6'-beta-hydroxy-lovastatin-acid form [endoplasmic_reticulum] + H2O [endoplasmic_reticulum] + NADP+ [endoplasmic_reticulum]. Hydroxylation of lovastatin-hydroxyacid form to 6-beta-hydroxy-lovastatin-acid form, encoded by Cyp3a59.
- H+ [endoplasmic_reticulum] + lovastatin-hydroxyacid form [endoplasmic_reticulum] + NADPH [endoplasmic_reticulum] + Oxygen [endoplasmic_reticulum] + 1.23229 prot_D3YYZ0 [cytoplasm] -> 6'-beta-hydroxy-lovastatin-acid form [endoplasmic_reticulum] + H2O [endoplasmic_reticulum] + NADP+ [endoplasmic_reticulum]. Hydroxylation of lovastatin-hydroxyacid form to 6-beta-hydroxy-lovastatin-acid form, encoded by Cyp3a57.
- H+ [endoplasmic_reticulum] + lovastatin-hydroxyacid form [endoplasmic_reticulum] + NADPH [endoplasmic_reticulum] + Oxygen [endoplasmic_reticulum] + 0.224103 prot_Q9JMA7 [cytoplasm] -> 6'-beta-hydroxy-lovastatin-acid form [endoplasmic_reticulum] + H2O [endoplasmic_reticulum] + NADP+ [endoplasmic_reticulum]. Hydroxylation of lovastatin-hydroxyacid form to 6-beta-hydroxy-lovastatin-acid form, encoded by Cyp3a41b.
- H+ [endoplasmic_reticulum] + lovastatin-hydroxyacid form [endoplasmic_reticulum] + NADPH [endoplasmic_reticulum] + Oxygen [endoplasmic_reticulum] + 0.131597 prot_Q9JMA7 [cytoplasm] -> 6'-beta-hydroxy-lovastatin-acid form [endoplasmic_reticulum] + H2O [endoplasmic_reticulum] + NADP+ [endoplasmic_reticulum]. Hydroxylation of lovastatin-hydroxyacid form to 6-beta-hydroxy-lovastatin-acid form, encoded by Cyp3a41a.
- H+ [endoplasmic_reticulum] + lovastatin-hydroxyacid form [endoplasmic_reticulum] + NADPH [endoplasmic_reticulum] + Oxygen [endoplasmic_reticulum] + 0.13059 prot_D3Z707 [cytoplasm] -> 6'-exomethylene-lovastatin-acid form [endoplasmic_reticulum] + 2 H2O [endoplasmic_reticulum] + NADP+ [endoplasmic_reticulum]. Hydroxylation of lovastatin-hydroxyacid form to 6-beta-hydroxy-lovastatin-acid form, encoded by Cyp3a25.
- H+ [endoplasmic_reticulum] + lovastatin-hydroxyacid form [endoplasmic_reticulum] + NADPH [endoplasmic_reticulum] + Oxygen [endoplasmic_reticulum] + 0.127608 prot_P56655 [cytoplasm] -> 6'-exomethylene-lovastatin-acid form [endoplasmic_reticulum] + 2 H2O [endoplasmic_reticulum] + NADP+ [endoplasmic_reticulum]. Hydroxylation of lovastatin-hydroxyacid form to 6-beta-hydroxy-lovastatin-acid form, encoded by Cyp2c38.
- H+ [endoplasmic_reticulum] + lovastatin-hydroxyacid form [endoplasmic_reticulum] + NADPH [endoplasmic_reticulum] + Oxygen [endoplasmic_reticulum] + 0.126443 prot_Q64458 [cytoplasm] -> 6'-exomethylene-lovastatin-acid form [endoplasmic_reticulum] + 2 H2O [endoplasmic_reticulum] + NADP+ [endoplasmic_reticulum]. Hydroxylation of lovastatin-hydroxyacid form to 6-beta-hydroxy-lovastatin-acid form, encoded by Cyp2c29.
- H+ [endoplasmic_reticulum] + lovastatin-hydroxyacid form [endoplasmic_reticulum] + NADPH [endoplasmic_reticulum] + Oxygen [endoplasmic_reticulum] + 0.126695 prot_P56656 [cytoplasm] -> 6'-exomethylene-lovastatin-acid form [endoplasmic_reticulum] + 2 H2O [endoplasmic_reticulum] + NADP+ [endoplasmic_reticulum]. Hydroxylation of lovastatin-hydroxyacid form to 6-beta-hydroxy-lovastatin-acid form, encoded by Cyp2c39.
- H+ [endoplasmic_reticulum] + lovastatin-hydroxyacid form [endoplasmic_reticulum] + NADPH [endoplasmic_reticulum] + Oxygen [endoplasmic_reticulum] + 0.526455 prot_Q3UW87 [cytoplasm] -> 6'-exomethylene-lovastatin-acid form [endoplasmic_reticulum] + 2 H2O [endoplasmic_reticulum] + NADP+ [endoplasmic_reticulum]. Hydroxylation of lovastatin-hydroxyacid form to 6-beta-hydroxy-lovastatin-acid form, encoded by Cyp3a13.
- H+ [endoplasmic_reticulum] + lovastatin-hydroxyacid form [endoplasmic_reticulum] + NADPH [endoplasmic_reticulum] + Oxygen [endoplasmic_reticulum] + 0.357375 prot_Q2KHL4 [cytoplasm] -> 6'-exomethylene-lovastatin-acid form [endoplasmic_reticulum] + 2 H2O [endoplasmic_reticulum] + NADP+ [endoplasmic_reticulum]. Hydroxylation of lovastatin-hydroxyacid form to 6-beta-hydroxy-lovastatin-acid form, encoded by Cyp3a16.
- H+ [endoplasmic_reticulum] + lovastatin-hydroxyacid form [endoplasmic_reticulum] + NADPH [endoplasmic_reticulum] + Oxygen [endoplasmic_reticulum] + 3.34191 prot_Q9EQW4 [cytoplasm] -> 6'-exomethylene-lovastatin-acid form [endoplasmic_reticulum] + 2 H2O [endoplasmic_reticulum] + NADP+ [endoplasmic_reticulum]. Hydroxylation of lovastatin-hydroxyacid form to 6-beta-hydroxy-lovastatin-acid form, encoded by Cyp3a44.
- H+ [endoplasmic_reticulum] + lovastatin-hydroxyacid form [endoplasmic_reticulum] + NADPH [endoplasmic_reticulum] + Oxygen [endoplasmic_reticulum] + 0.304686 prot_Q3UEN8 [cytoplasm] -> 6'-exomethylene-lovastatin-acid form [endoplasmic_reticulum] + 2 H2O [endoplasmic_reticulum] + NADP+ [endoplasmic_reticulum]. Hydroxylation of lovastatin-hydroxyacid form to 6-beta-hydroxy-lovastatin-acid form, encoded by Cyp3a11.
- H+ [endoplasmic_reticulum] + lovastatin-hydroxyacid form [endoplasmic_reticulum] + NADPH [endoplasmic_reticulum] + Oxygen [endoplasmic_reticulum] + 0.228801 prot_A0A0G2JE14 [cytoplasm] -> 6'-exomethylene-lovastatin-acid form [endoplasmic_reticulum] + 2 H2O [endoplasmic_reticulum] + NADP+ [endoplasmic_reticulum]. Hydroxylation of lovastatin-hydroxyacid form to 6-beta-hydroxy-lovastatin-acid form, encoded by Cyp3a59.
- H+ [endoplasmic_reticulum] + lovastatin-hydroxyacid form [endoplasmic_reticulum] + NADPH [endoplasmic_reticulum] + Oxygen [endoplasmic_reticulum] + 1.23229 prot_D3YYZ0 [cytoplasm] -> 6'-exomethylene-lovastatin-acid form [endoplasmic_reticulum] + 2 H2O [endoplasmic_reticulum] + NADP+ [endoplasmic_reticulum]. Hydroxylation of lovastatin-hydroxyacid form to 6-beta-hydroxy-lovastatin-acid form, encoded by Cyp3a57.
- H+ [endoplasmic_reticulum] + lovastatin-hydroxyacid form [endoplasmic_reticulum] + NADPH [endoplasmic_reticulum] + Oxygen [endoplasmic_reticulum] + 0.224103 prot_Q9JMA7 [cytoplasm] -> 6'-exomethylene-lovastatin-acid form [endoplasmic_reticulum] + 2 H2O [endoplasmic_reticulum] + NADP+ [endoplasmic_reticulum]. Hydroxylation of lovastatin-hydroxyacid form to 6-beta-hydroxy-lovastatin-acid form, encoded by Cyp3a41b.
- H+ [endoplasmic_reticulum] + lovastatin-hydroxyacid form [endoplasmic_reticulum] + NADPH [endoplasmic_reticulum] + Oxygen [endoplasmic_reticulum] + 0.131597 prot_Q9JMA7 [cytoplasm] -> 6'-exomethylene-lovastatin-acid form [endoplasmic_reticulum] + 2 H2O [endoplasmic_reticulum] + NADP+ [endoplasmic_reticulum]. Hydroxylation of lovastatin-hydroxyacid form to 6-beta-hydroxy-lovastatin-acid form, encoded by Cyp3a41a.
- ATP [cytoplasm] + H2O [cytoplasm] + lovastatin lactone form [cytoplasm] + 0.672299 prot_A0A0G2JF49 [cytoplasm] -> ADP [cytoplasm] + H+ [cytoplasm] + lovastatin lactone form [extracellular] + Orthophosphate [cytoplasm]. Efflux of lovastatin lactone by P-gp from the enterocytes into lumen, encoded by Abcb1b.
- lovastatin lactone form [extracellular] -> lovastatin lactone form [cytoplasm]. Uptake of lovastatin by enterocytes, no gene assigned.
- lovastatin lactone form [cytoplasm] -> lovastatin lactone form [endoplasmic_reticulum]. LVSTitr, no gene assigned.
- H+ [endoplasmic_reticulum] + lovastatin lactone form [endoplasmic_reticulum] + NADPH [endoplasmic_reticulum] + Oxygen [endoplasmic_reticulum] + 0.13059 prot_D3Z707 [cytoplasm] -> 3''-hydroxy-lovastatin lactone form [endoplasmic_reticulum] + H2O [endoplasmic_reticulum] + NADP+ [endoplasmic_reticulum]. Oxidation of lovastatin to 3-hydroxy-lovastatin in hepatocytes, encoded by Cyp3a25.
- H+ [endoplasmic_reticulum] + lovastatin lactone form [endoplasmic_reticulum] + NADPH [endoplasmic_reticulum] + Oxygen [endoplasmic_reticulum] + 0.127608 prot_P56655 [cytoplasm] -> 3''-hydroxy-lovastatin lactone form [endoplasmic_reticulum] + H2O [endoplasmic_reticulum] + NADP+ [endoplasmic_reticulum]. Oxidation of lovastatin to 3-hydroxy-lovastatin in hepatocytes, encoded by Cyp2c38.
- H+ [endoplasmic_reticulum] + lovastatin lactone form [endoplasmic_reticulum] + NADPH [endoplasmic_reticulum] + Oxygen [endoplasmic_reticulum] + 0.126443 prot_Q64458 [cytoplasm] -> 3''-hydroxy-lovastatin lactone form [endoplasmic_reticulum] + H2O [endoplasmic_reticulum] + NADP+ [endoplasmic_reticulum]. Oxidation of lovastatin to 3-hydroxy-lovastatin in hepatocytes, encoded by Cyp2c29.
- H+ [endoplasmic_reticulum] + lovastatin lactone form [endoplasmic_reticulum] + NADPH [endoplasmic_reticulum] + Oxygen [endoplasmic_reticulum] + 0.126695 prot_P56656 [cytoplasm] -> 3''-hydroxy-lovastatin lactone form [endoplasmic_reticulum] + H2O [endoplasmic_reticulum] + NADP+ [endoplasmic_reticulum]. Oxidation of lovastatin to 3-hydroxy-lovastatin in hepatocytes, encoded by Cyp2c39.
- H+ [endoplasmic_reticulum] + lovastatin lactone form [endoplasmic_reticulum] + NADPH [endoplasmic_reticulum] + Oxygen [endoplasmic_reticulum] + 0.526455 prot_Q3UW87 [cytoplasm] -> 3''-hydroxy-lovastatin lactone form [endoplasmic_reticulum] + H2O [endoplasmic_reticulum] + NADP+ [endoplasmic_reticulum]. Oxidation of lovastatin to 3-hydroxy-lovastatin in hepatocytes, encoded by Cyp3a13.
- H+ [endoplasmic_reticulum] + lovastatin lactone form [endoplasmic_reticulum] + NADPH [endoplasmic_reticulum] + Oxygen [endoplasmic_reticulum] + 0.357375 prot_Q2KHL4 [cytoplasm] -> 3''-hydroxy-lovastatin lactone form [endoplasmic_reticulum] + H2O [endoplasmic_reticulum] + NADP+ [endoplasmic_reticulum]. Oxidation of lovastatin to 3-hydroxy-lovastatin in hepatocytes, encoded by Cyp3a16.
- H+ [endoplasmic_reticulum] + lovastatin lactone form [endoplasmic_reticulum] + NADPH [endoplasmic_reticulum] + Oxygen [endoplasmic_reticulum] + 3.34191 prot_Q9EQW4 [cytoplasm] -> 3''-hydroxy-lovastatin lactone form [endoplasmic_reticulum] + H2O [endoplasmic_reticulum] + NADP+ [endoplasmic_reticulum]. Oxidation of lovastatin to 3-hydroxy-lovastatin in hepatocytes, encoded by Cyp3a44.
- H+ [endoplasmic_reticulum] + lovastatin lactone form [endoplasmic_reticulum] + NADPH [endoplasmic_reticulum] + Oxygen [endoplasmic_reticulum] + 0.304686 prot_Q3UEN8 [cytoplasm] -> 3''-hydroxy-lovastatin lactone form [endoplasmic_reticulum] + H2O [endoplasmic_reticulum] + NADP+ [endoplasmic_reticulum]. Oxidation of lovastatin to 3-hydroxy-lovastatin in hepatocytes, encoded by Cyp3a11.
- H+ [endoplasmic_reticulum] + lovastatin lactone form [endoplasmic_reticulum] + NADPH [endoplasmic_reticulum] + Oxygen [endoplasmic_reticulum] + 0.228801 prot_A0A0G2JE14 [cytoplasm] -> 3''-hydroxy-lovastatin lactone form [endoplasmic_reticulum] + H2O [endoplasmic_reticulum] + NADP+ [endoplasmic_reticulum]. Oxidation of lovastatin to 3-hydroxy-lovastatin in hepatocytes, encoded by Cyp3a59.
- H+ [endoplasmic_reticulum] + lovastatin lactone form [endoplasmic_reticulum] + NADPH [endoplasmic_reticulum] + Oxygen [endoplasmic_reticulum] + 1.23229 prot_D3YYZ0 [cytoplasm] -> 3''-hydroxy-lovastatin lactone form [endoplasmic_reticulum] + H2O [endoplasmic_reticulum] + NADP+ [endoplasmic_reticulum]. Oxidation of lovastatin to 3-hydroxy-lovastatin in hepatocytes, encoded by Cyp3a57.
- H+ [endoplasmic_reticulum] + lovastatin lactone form [endoplasmic_reticulum] + NADPH [endoplasmic_reticulum] + Oxygen [endoplasmic_reticulum] + 0.224103 prot_Q9JMA7 [cytoplasm] -> 3''-hydroxy-lovastatin lactone form [endoplasmic_reticulum] + H2O [endoplasmic_reticulum] + NADP+ [endoplasmic_reticulum]. Oxidation of lovastatin to 3-hydroxy-lovastatin in hepatocytes, encoded by Cyp3a41b.
- H+ [endoplasmic_reticulum] + lovastatin lactone form [endoplasmic_reticulum] + NADPH [endoplasmic_reticulum] + Oxygen [endoplasmic_reticulum] + 0.131597 prot_Q9JMA7 [cytoplasm] -> 3''-hydroxy-lovastatin lactone form [endoplasmic_reticulum] + H2O [endoplasmic_reticulum] + NADP+ [endoplasmic_reticulum]. Oxidation of lovastatin to 3-hydroxy-lovastatin in hepatocytes, encoded by Cyp3a41a.
- H+ [endoplasmic_reticulum] + lovastatin lactone form [endoplasmic_reticulum] + NADPH [endoplasmic_reticulum] + Oxygen [endoplasmic_reticulum] + 0.13059 prot_D3Z707 [cytoplasm] -> 6'-beta-hydroxy-lovastatin lactone form [endoplasmic_reticulum] + H2O [endoplasmic_reticulum] + NADP+ [endoplasmic_reticulum]. Oxidation of lovastatin to 6-beta-hydroxy-lovastatin in hepatocytes, encoded by Cyp3a25.
- H+ [endoplasmic_reticulum] + lovastatin lactone form [endoplasmic_reticulum] + NADPH [endoplasmic_reticulum] + Oxygen [endoplasmic_reticulum] + 0.127608 prot_P56655 [cytoplasm] -> 6'-beta-hydroxy-lovastatin lactone form [endoplasmic_reticulum] + H2O [endoplasmic_reticulum] + NADP+ [endoplasmic_reticulum]. Oxidation of lovastatin to 6-beta-hydroxy-lovastatin in hepatocytes, encoded by Cyp2c38.
- H+ [endoplasmic_reticulum] + lovastatin lactone form [endoplasmic_reticulum] + NADPH [endoplasmic_reticulum] + Oxygen [endoplasmic_reticulum] + 0.126443 prot_Q64458 [cytoplasm] -> 6'-beta-hydroxy-lovastatin lactone form [endoplasmic_reticulum] + H2O [endoplasmic_reticulum] + NADP+ [endoplasmic_reticulum]. Oxidation of lovastatin to 6-beta-hydroxy-lovastatin in hepatocytes, encoded by Cyp2c29.
- H+ [endoplasmic_reticulum] + lovastatin lactone form [endoplasmic_reticulum] + NADPH [endoplasmic_reticulum] + Oxygen [endoplasmic_reticulum] + 0.126695 prot_P56656 [cytoplasm] -> 6'-beta-hydroxy-lovastatin lactone form [endoplasmic_reticulum] + H2O [endoplasmic_reticulum] + NADP+ [endoplasmic_reticulum]. Oxidation of lovastatin to 6-beta-hydroxy-lovastatin in hepatocytes, encoded by Cyp2c39.
- H+ [endoplasmic_reticulum] + lovastatin lactone form [endoplasmic_reticulum] + NADPH [endoplasmic_reticulum] + Oxygen [endoplasmic_reticulum] + 0.526455 prot_Q3UW87 [cytoplasm] -> 6'-beta-hydroxy-lovastatin lactone form [endoplasmic_reticulum] + H2O [endoplasmic_reticulum] + NADP+ [endoplasmic_reticulum]. Oxidation of lovastatin to 6-beta-hydroxy-lovastatin in hepatocytes, encoded by Cyp3a13.
- H+ [endoplasmic_reticulum] + lovastatin lactone form [endoplasmic_reticulum] + NADPH [endoplasmic_reticulum] + Oxygen [endoplasmic_reticulum] + 0.357375 prot_Q2KHL4 [cytoplasm] -> 6'-beta-hydroxy-lovastatin lactone form [endoplasmic_reticulum] + H2O [endoplasmic_reticulum] + NADP+ [endoplasmic_reticulum]. Oxidation of lovastatin to 6-beta-hydroxy-lovastatin in hepatocytes, encoded by Cyp3a16.
- H+ [endoplasmic_reticulum] + lovastatin lactone form [endoplasmic_reticulum] + NADPH [endoplasmic_reticulum] + Oxygen [endoplasmic_reticulum] + 3.34191 prot_Q9EQW4 [cytoplasm] -> 6'-beta-hydroxy-lovastatin lactone form [endoplasmic_reticulum] + H2O [endoplasmic_reticulum] + NADP+ [endoplasmic_reticulum]. Oxidation of lovastatin to 6-beta-hydroxy-lovastatin in hepatocytes, encoded by Cyp3a44.
- H+ [endoplasmic_reticulum] + lovastatin lactone form [endoplasmic_reticulum] + NADPH [endoplasmic_reticulum] + Oxygen [endoplasmic_reticulum] + 0.304686 prot_Q3UEN8 [cytoplasm] -> 6'-beta-hydroxy-lovastatin lactone form [endoplasmic_reticulum] + H2O [endoplasmic_reticulum] + NADP+ [endoplasmic_reticulum]. Oxidation of lovastatin to 6-beta-hydroxy-lovastatin in hepatocytes, encoded by Cyp3a11.
- H+ [endoplasmic_reticulum] + lovastatin lactone form [endoplasmic_reticulum] + NADPH [endoplasmic_reticulum] + Oxygen [endoplasmic_reticulum] + 0.228801 prot_A0A0G2JE14 [cytoplasm] -> 6'-beta-hydroxy-lovastatin lactone form [endoplasmic_reticulum] + H2O [endoplasmic_reticulum] + NADP+ [endoplasmic_reticulum]. Oxidation of lovastatin to 6-beta-hydroxy-lovastatin in hepatocytes, encoded by Cyp3a59.
- H+ [endoplasmic_reticulum] + lovastatin lactone form [endoplasmic_reticulum] + NADPH [endoplasmic_reticulum] + Oxygen [endoplasmic_reticulum] + 1.23229 prot_D3YYZ0 [cytoplasm] -> 6'-beta-hydroxy-lovastatin lactone form [endoplasmic_reticulum] + H2O [endoplasmic_reticulum] + NADP+ [endoplasmic_reticulum]. Oxidation of lovastatin to 6-beta-hydroxy-lovastatin in hepatocytes, encoded by Cyp3a57.
- H+ [endoplasmic_reticulum] + lovastatin lactone form [endoplasmic_reticulum] + NADPH [endoplasmic_reticulum] + Oxygen [endoplasmic_reticulum] + 0.224103 prot_Q9JMA7 [cytoplasm] -> 6'-beta-hydroxy-lovastatin lactone form [endoplasmic_reticulum] + H2O [endoplasmic_reticulum] + NADP+ [endoplasmic_reticulum]. Oxidation of lovastatin to 6-beta-hydroxy-lovastatin in hepatocytes, encoded by Cyp3a41b.
- H+ [endoplasmic_reticulum] + lovastatin lactone form [endoplasmic_reticulum] + NADPH [endoplasmic_reticulum] + Oxygen [endoplasmic_reticulum] + 0.131597 prot_Q9JMA7 [cytoplasm] -> 6'-beta-hydroxy-lovastatin lactone form [endoplasmic_reticulum] + H2O [endoplasmic_reticulum] + NADP+ [endoplasmic_reticulum]. Oxidation of lovastatin to 6-beta-hydroxy-lovastatin in hepatocytes, encoded by Cyp3a41a.
- H+ [endoplasmic_reticulum] + lovastatin lactone form [endoplasmic_reticulum] + NADPH [endoplasmic_reticulum] + Oxygen [endoplasmic_reticulum] + 0.13059 prot_D3Z707 [cytoplasm] -> 6'-exomethylene-lovastatin lactone form [endoplasmic_reticulum] + 2 H2O [endoplasmic_reticulum] + NADP+ [endoplasmic_reticulum]. Oxidation of lovastatin to 6-exomethylene-lovastatin in hepatocytes, encoded by Cyp3a25.
- H+ [endoplasmic_reticulum] + lovastatin lactone form [endoplasmic_reticulum] + NADPH [endoplasmic_reticulum] + Oxygen [endoplasmic_reticulum] + 0.127608 prot_P56655 [cytoplasm] -> 6'-exomethylene-lovastatin lactone form [endoplasmic_reticulum] + 2 H2O [endoplasmic_reticulum] + NADP+ [endoplasmic_reticulum]. Oxidation of lovastatin to 6-exomethylene-lovastatin in hepatocytes, encoded by Cyp2c38.
- H+ [endoplasmic_reticulum] + lovastatin lactone form [endoplasmic_reticulum] + NADPH [endoplasmic_reticulum] + Oxygen [endoplasmic_reticulum] + 0.126443 prot_Q64458 [cytoplasm] -> 6'-exomethylene-lovastatin lactone form [endoplasmic_reticulum] + 2 H2O [endoplasmic_reticulum] + NADP+ [endoplasmic_reticulum]. Oxidation of lovastatin to 6-exomethylene-lovastatin in hepatocytes, encoded by Cyp2c29.
- H+ [endoplasmic_reticulum] + lovastatin lactone form [endoplasmic_reticulum] + NADPH [endoplasmic_reticulum] + Oxygen [endoplasmic_reticulum] + 0.126695 prot_P56656 [cytoplasm] -> 6'-exomethylene-lovastatin lactone form [endoplasmic_reticulum] + 2 H2O [endoplasmic_reticulum] + NADP+ [endoplasmic_reticulum]. Oxidation of lovastatin to 6-exomethylene-lovastatin in hepatocytes, encoded by Cyp2c39.
- H+ [endoplasmic_reticulum] + lovastatin lactone form [endoplasmic_reticulum] + NADPH [endoplasmic_reticulum] + Oxygen [endoplasmic_reticulum] + 0.526455 prot_Q3UW87 [cytoplasm] -> 6'-exomethylene-lovastatin lactone form [endoplasmic_reticulum] + 2 H2O [endoplasmic_reticulum] + NADP+ [endoplasmic_reticulum]. Oxidation of lovastatin to 6-exomethylene-lovastatin in hepatocytes, encoded by Cyp3a13.
- H+ [endoplasmic_reticulum] + lovastatin lactone form [endoplasmic_reticulum] + NADPH [endoplasmic_reticulum] + Oxygen [endoplasmic_reticulum] + 0.357375 prot_Q2KHL4 [cytoplasm] -> 6'-exomethylene-lovastatin lactone form [endoplasmic_reticulum] + 2 H2O [endoplasmic_reticulum] + NADP+ [endoplasmic_reticulum]. Oxidation of lovastatin to 6-exomethylene-lovastatin in hepatocytes, encoded by Cyp3a16.
- H+ [endoplasmic_reticulum] + lovastatin lactone form [endoplasmic_reticulum] + NADPH [endoplasmic_reticulum] + Oxygen [endoplasmic_reticulum] + 3.34191 prot_Q9EQW4 [cytoplasm] -> 6'-exomethylene-lovastatin lactone form [endoplasmic_reticulum] + 2 H2O [endoplasmic_reticulum] + NADP+ [endoplasmic_reticulum]. Oxidation of lovastatin to 6-exomethylene-lovastatin in hepatocytes, encoded by Cyp3a44.
- H+ [endoplasmic_reticulum] + lovastatin lactone form [endoplasmic_reticulum] + NADPH [endoplasmic_reticulum] + Oxygen [endoplasmic_reticulum] + 0.304686 prot_Q3UEN8 [cytoplasm] -> 6'-exomethylene-lovastatin lactone form [endoplasmic_reticulum] + 2 H2O [endoplasmic_reticulum] + NADP+ [endoplasmic_reticulum]. Oxidation of lovastatin to 6-exomethylene-lovastatin in hepatocytes, encoded by Cyp3a11.
- H+ [endoplasmic_reticulum] + lovastatin lactone form [endoplasmic_reticulum] + NADPH [endoplasmic_reticulum] + Oxygen [endoplasmic_reticulum] + 0.228801 prot_A0A0G2JE14 [cytoplasm] -> 6'-exomethylene-lovastatin lactone form [endoplasmic_reticulum] + 2 H2O [endoplasmic_reticulum] + NADP+ [endoplasmic_reticulum]. Oxidation of lovastatin to 6-exomethylene-lovastatin in hepatocytes, encoded by Cyp3a59.
- H+ [endoplasmic_reticulum] + lovastatin lactone form [endoplasmic_reticulum] + NADPH [endoplasmic_reticulum] + Oxygen [endoplasmic_reticulum] + 1.23229 prot_D3YYZ0 [cytoplasm] -> 6'-exomethylene-lovastatin lactone form [endoplasmic_reticulum] + 2 H2O [endoplasmic_reticulum] + NADP+ [endoplasmic_reticulum]. Oxidation of lovastatin to 6-exomethylene-lovastatin in hepatocytes, encoded by Cyp3a57.
- H+ [endoplasmic_reticulum] + lovastatin lactone form [endoplasmic_reticulum] + NADPH [endoplasmic_reticulum] + Oxygen [endoplasmic_reticulum] + 0.224103 prot_Q9JMA7 [cytoplasm] -> 6'-exomethylene-lovastatin lactone form [endoplasmic_reticulum] + 2 H2O [endoplasmic_reticulum] + NADP+ [endoplasmic_reticulum]. Oxidation of lovastatin to 6-exomethylene-lovastatin in hepatocytes, encoded by Cyp3a41b.
- H+ [endoplasmic_reticulum] + lovastatin lactone form [endoplasmic_reticulum] + NADPH [endoplasmic_reticulum] + Oxygen [endoplasmic_reticulum] + 0.131597 prot_Q9JMA7 [cytoplasm] -> 6'-exomethylene-lovastatin lactone form [endoplasmic_reticulum] + 2 H2O [endoplasmic_reticulum] + NADP+ [endoplasmic_reticulum]. Oxidation of lovastatin to 6-exomethylene-lovastatin in hepatocytes, encoded by Cyp3a41a.
- lovastatin lactone form [endoplasmic_reticulum] -> lovastatin lactone form [cytoplasm]. LVSTitr (reversible), no gene assigned.
- lovastatin lactone form [cytoplasm] -> lovastatin lactone form [extracellular]. Uptake of lovastatin by enterocytes (reversible), no gene assigned.
- Midazolam [endoplasmic_reticulum] + 0.912804 prot_standard [cytoplasm] + Uridine-5'-Diphosphate-Glucuronate [endoplasmic_reticulum] -> Midazolam-glucuronide [endoplasmic_reticulum] + Uridine Diphosphate [endoplasmic_reticulum]. MDZGLChr, no gene assigned.
- Midazolam-glucuronide [endoplasmic_reticulum] -> Midazolam-glucuronide [cytoplasm]. MDZGLCitr, no gene assigned.
- Midazolam-glucuronide [cytoplasm] -> Midazolam-glucuronide [endoplasmic_reticulum]. MDZGLCitr (reversible), no gene assigned.
- Midazolam-glucuronide [cytoplasm] -> Midazolam-glucuronide [extracellular]. Efflux of midazolam-glucuronide into hepatic vein, no gene assigned.
- Midazolam-glucuronide [extracellular] -> Midazolam-glucuronide [cytoplasm]. Efflux of midazolam-glucuronide into hepatic vein (reversible), no gene assigned.
- Midazolam [cytoplasm] -> Midazolam [endoplasmic_reticulum]. MDZitr, no gene assigned.
- Midazolam [endoplasmic_reticulum] -> Midazolam [cytoplasm]. MDZitr (reversible), no gene assigned.
- Midazolam [cytoplasm] -> Midazolam [extracellular]. Uptake of midazolam by enterocytes (reversible), no gene assigned.
- Midazolam [extracellular] -> Midazolam [cytoplasm]. Uptake of midazolam by enterocytes, no gene assigned.
- ATP [cytoplasm] + H2O [cytoplasm] + Midazolam [cytoplasm] + 1177.04 prot_A0A0G2JF49 [cytoplasm] -> ADP [cytoplasm] + H+ [cytoplasm] + Midazolam [extracellular] + Orthophosphate [cytoplasm]. Efflux of midazolam by P-gp from the enterocytes into lumen, encoded by Abcb1b.
- Nitropyridine metabolite of nifedipine [cytoplasm] -> Nitropyridine metabolite of nifedipine [endoplasmic_reticulum]. NFDNPYitr, no gene assigned.
- Nitropyridine metabolite of nifedipine [endoplasmic_reticulum] -> Nitropyridine metabolite of nifedipine [cytoplasm]. NFDNPYitr (reversible), no gene assigned.
- Nitropyridine metabolite of nifedipine [cytoplasm] -> Nitropyridine metabolite of nifedipine [extracellular]. Exit of nitropyridine metabolite of nifedipine into portal vein, no gene assigned.
- Nitropyridine metabolite of nifedipine [extracellular] -> Nitropyridine metabolite of nifedipine [cytoplasm]. Exit of nitropyridine metabolite of nifedipine into portal vein (reversible), no gene assigned.
- NADP+ + Nifedipine + 0.912804 prot_standard -> H+ + NADPH + Nitropyridine metabolite of nifedipine in the cytoplasm. Oxidation of nifepine to nitropyridine metabolite in hepatocytes, no gene assigned.
- Nifedipine [extracellular] -> Nifedipine [cytoplasm]. Uptake of nifedipine into enterocytes, no gene assigned.
- Nifedipine [cytoplasm] -> Nifedipine [extracellular]. Uptake of nifedipine into enterocytes (reversible), no gene assigned.
- 3'-Phosphoadenylyl Sulfate [endoplasmic_reticulum] -> 3'-Phosphoadenylyl Sulfate [cytoplasm]. PAPSitr, no gene assigned.
- 3'-Phosphoadenylyl Sulfate [cytoplasm] -> 3'-Phosphoadenylyl Sulfate [endoplasmic_reticulum]. PAPSitr (reversible), no gene assigned.
- 3'-Phosphoadenylyl Sulfate + 0.912804 prot_standard + thiomethyl-conjugate-acetaminophen -> H+ + Adenosine 3,5-Bismonophosphate + sulphate-conjugate of thiomethyl-acetaminophen in the cytoplasm. Sulphation of thiomethyl-acetaminophen conjugate in hepatocytes, no gene assigned.
- ATP [cytoplasm] + H2O [cytoplasm] + sulphate-conjugate of thiomethyl-acetaminophen [cytoplasm] -> ADP [cytoplasm] + H+ [cytoplasm] + Orthophosphate [cytoplasm] + sulphate-conjugate of thiomethyl-acetaminophen [extracellular]. Efflux of sulphate-thiomethyl-acetaminophen conjugate into hepatic vein, no gene assigned.
- 3'-Phosphoadenylyl Sulfate + 0.912804 prot_standard + thiomethyl-sulphoxide-conjugate-acetaminophen -> H+ + Adenosine 3,5-Bismonophosphate + thiomethyl-sulphoxide-acetaminophen-sulphate in the cytoplasm. Sulphation of thiomethyl-sulphoxide-conjugate of acetaminophen in hepatocytes, no gene assigned.
- ATP [cytoplasm] + H2O [cytoplasm] + thiomethyl-sulphoxide-acetaminophen-sulphate [cytoplasm] -> ADP [cytoplasm] + H+ [cytoplasm] + Orthophosphate [cytoplasm] + thiomethyl-sulphoxide-acetaminophen-sulphate [extracellular]. Efflux of thiomethyl-sulphoxide-acetaminophen-sulphate into hepatic vein, no gene assigned.
- des-isoproylpropionic-acid-fluvastatin-CoA [peroxisome] -> des-isoproylpropionic-acid-fluvastatin-CoA [cytoplasm]. PROFVSCOAitx, no gene assigned.
- des-isoproylpropionic-acid-fluvastatin-CoA [cytoplasm] -> des-isoproylpropionic-acid-fluvastatin-CoA [peroxisome]. PROFVSCOAitx (reversible), no gene assigned.
- Tacrolimus [extracellular] -> Tacrolimus [cytoplasm]. Uptake of tacrolimus by enterocytes, no gene assigned.
- Tacrolimus [cytoplasm] -> Tacrolimus [extracellular]. Uptake of tacrolimus by enterocytes (reversible), no gene assigned.
- Tacrolimus [cytoplasm] -> Tacrolimus [endoplasmic_reticulum]. TACRitr, no gene assigned.
- Tacrolimus [endoplasmic_reticulum] -> Tacrolimus [cytoplasm]. TACRitr (reversible), no gene assigned.
- ATP [cytoplasm] + H2O [cytoplasm] + 122.561 prot_A0A0G2JF49 [cytoplasm] + Tacrolimus [cytoplasm] -> ADP [cytoplasm] + H+ [cytoplasm] + Orthophosphate [cytoplasm] + Tacrolimus [extracellular]. Efflux of tacrolimus into intestinal lumen by P-gp, encoded by Abcb1b.
- H+ [endoplasmic_reticulum] + NADPH [endoplasmic_reticulum] + Oxygen [endoplasmic_reticulum] + 0.912804 prot_standard [cytoplasm] + thiomethyl-conjugate-acetaminophen [endoplasmic_reticulum] -> H2O [endoplasmic_reticulum] + NADP+ [endoplasmic_reticulum] + thiomethyl-sulphoxide-conjugate-acetaminophen [endoplasmic_reticulum]. Formation of thiomethyl-sulphoxide-conjugate of acetaminophen in hepatocytes, no gene assigned.
- thiomethyl-sulphoxide-conjugate-acetaminophen [endoplasmic_reticulum] -> thiomethyl-sulphoxide-conjugate-acetaminophen [cytoplasm]. THSACMPitr, no gene assigned.
- thiomethyl-sulphoxide-conjugate-acetaminophen [cytoplasm] -> thiomethyl-sulphoxide-conjugate-acetaminophen [endoplasmic_reticulum]. THSACMPitr (reversible), no gene assigned.
- 0.912804 prot_standard [cytoplasm] + thiomethyl-sulphoxide-conjugate-acetaminophen [endoplasmic_reticulum] + Uridine-5'-Diphosphate-Glucuronate [endoplasmic_reticulum] -> H+ [endoplasmic_reticulum] + thiomethyl-sulphoxide-acetaminophen-glucuronide [endoplasmic_reticulum] + Uridine Diphosphate [endoplasmic_reticulum]. Glucuronidation of thiomethyl-sulphoxide-conjugate of acetaminophen in hepatocytes, no gene assigned.
- thiomethyl-sulphoxide-acetaminophen-glucuronide [endoplasmic_reticulum] -> thiomethyl-sulphoxide-acetaminophen-glucuronide [cytoplasm]. TSACMGLUCitr (reversible), no gene assigned.
- ATP [cytoplasm] + H2O [cytoplasm] + thiomethyl-sulphoxide-acetaminophen-glucuronide [cytoplasm] -> ADP [cytoplasm] + H+ [cytoplasm] + Orthophosphate [cytoplasm] + thiomethyl-sulphoxide-acetaminophen-glucuronide [extracellular]. Efflux of thiomethyl-sulphoxide-acetaminophen-glucuronide into hepatic vein, no gene assigned.
- thiomethyl-sulphoxide-acetaminophen-glucuronide [cytoplasm] -> thiomethyl-sulphoxide-acetaminophen-glucuronide [endoplasmic_reticulum]. TSACMGLUCitr, no gene assigned.
- thiomethyl-conjugate-acetaminophen [endoplasmic_reticulum] -> thiomethyl-conjugate-acetaminophen [cytoplasm]. TMACMPitr, no gene assigned.
- thiomethyl-conjugate-acetaminophen [cytoplasm] -> thiomethyl-conjugate-acetaminophen [endoplasmic_reticulum]. TMACMPitr (reversible), no gene assigned.

Subsystem: Drug metabolism